salvagepathwaysofpurinenucleosidesII(plant) in an organism or community that the file does not name
Subsystem of PlantCoreMetabolism v2.0.0 (cropsinsilico/tissue-specific-FBA-models), a genome-scale metabolic model of an organism or community that the file does not name. It holds 3 reactions.

reaction | equation | compartment | EC | gene rule | PMID
AMP_DEAMINASE_RXN_c: AMP-DEAMINASE-RXN:NIL | H2O + 0.7 H+ + AMP -> 0.3 IMP + NH3 + 0.7 aIMP | cytoplasm | 3.5.4.6 | - | -
IMP_DEHYDROG_RXN_c: IMP-DEHYDROG-RXN:NIL | H2O + 0.7 aIMP + 0.3 IMP + NAD -> 0.07 aXANTHOSINE-5-PHOSPHATE + 1.63 H+ + NADH + 0.93 XANTHOSINE-5-PHOSPHATE | cytoplasm | 1.1.1.205 | - | -
ADENOSINE_KINASE_RXN_c: ADENOSINE-KINASE-RXN:Adenosine kinase | 0.35 aATP + Adenosine + 0.65 ATP -> 0.85 H+ + 0.5 aADP + 0.5 ADP + AMP | cytoplasm | 2.7.1.20 | - | -